De Novo Triacylglycerol Biosynthesis TG(16:0/16:0/18:4(6Z,9Z,12Z,15Z)) (SMP0095948, PW096971)

Organism: Drosophila melanogaster
Category: Metabolic

Description
A triglyceride (TG, triacylglycerol, TAG, or triacylglyceride) is an ester derived from glycerol and three fatty acids. Triglycerides are the main constituents of body fat in humans and other animals, as well as vegetable fat (Wikipedia). De novo biosynthesis of triglycerides is also known as the phosphatidic acid pathway. All membrane-localized enzymes are coloured dark green in the image. First, dihydroxyacetone phosphate (or glycerone phosphate) from glycolysis is used by the cytoplasmic enzyme glycerol-3-phosphate dehydrogenase [NAD(+)] to synthesize sn-glycerol 3-phosphate. Second, the mitochondrial outer membrane enzyme glycerol-3-phosphate acyltransferase esterifies an acyl-group to the sn-1 position of sn-glycerol 3-phosphate to form 1-acyl-sn-glycerol 3-phosphate (lysophosphatidic acid or LPA). The next three steps are localized to the endoplasmic reticulum membrane. The enzyme 1-acyl-sn-glycerol-3-phosphate acyltransferase converts LPA into phosphatidic acid (1,2-diacyl-sn-glycerol 3-phosphate) by esterifying an acyl-group to the sn-2 position of the glycerol backbone. Next, phosphatidate phosphatase catalyzes the conversion of phosphatidic acid into diacylglycerol. Last, the enzyme diacylglycerol O-acyltransferase synthesizes triacylglycerol from diacylglycerol and a fatty acyl-CoA.

Proteins
Putative phosphatidate phosphatase (wun, Q9V576); BcDNA.GH07066 (mino, Q9Y137); O-acyltransferase (CG8112, Q8MYW9); 1-acyl-sn-glycerol-3-phosphate acyltransferase (Agpat1, Q9VYJ4); Glycerol-3-phosphate dehydrogenase [NAD(+)], cytoplasmic (Gpdh, Q9VML0)

Metabolites
Coenzyme A; DG(16:0/16:0/0:0); Dihydroxyacetone phosphate; Glycerol 3-phosphate; Hydrogen Ion; LPA(16:0/0:0); NAD; NADH; PA(16:0/16:0); Palmityl-CoA; Phosphate; Stearidonoyl-CoA; TG(16:0/16:0/18:4(6Z,9Z,12Z,15Z)); Water

Reactions and transport
1. NADH + Dihydroxyacetone phosphate + Hydrogen Ion => NAD + Glycerol 3-phosphate; catalysed by Glycerol-3-phosphate dehydrogenase [NAD(+)], cytoplasmic (Gpdh)
2. Palmityl-CoA + Glycerol 3-phosphate => Coenzyme A + LPA(16:0/0:0); catalysed by BcDNA.GH07066 (mino)
3. Transport: LPA(16:0/0:0) [Mitochondrial Outer Membrane] => LPA(16:0/0:0) [Endoplasmic Reticulum Membrane]
4. Palmityl-CoA + LPA(16:0/0:0) => Coenzyme A + PA(16:0/16:0); catalysed by 1-acyl-sn-glycerol-3-phosphate acyltransferase (Agpat1)
5. Water + PA(16:0/16:0) => DG(16:0/16:0/0:0) + Phosphate; catalysed by Phosphatidate phosphatase (wun)
6. DG(16:0/16:0/0:0) + Stearidonoyl-CoA => Coenzyme A + TG(16:0/16:0/18:4(6Z,9Z,12Z,15Z)); catalysed by O-acyltransferase (CG8112)

Linked pathways
Glycolysis via Dihydroxyacetone phosphate